De Novo Triacylglycerol Biosynthesis TG(14:1(9Z)/22:5(7Z,10Z,13Z,16Z,19Z)/18:3(6Z,9Z,12Z)) (SMP0154391)

Organism: Bos taurus
Category: Metabolite Pathway / Metabolic
Propagated by homology from SMP0021149

Summary
A triglyceride (TG, triacylglycerol, TAG, or triacylglyceride) is an ester derived from glycerol and three fatty acids. Triglycerides are the main constituents of body fat in humans and other animals, as well as vegetable fat. They are also present in the blood to enable the bidirectional transference of adipose fat and blood glucose from the liver, and are a major component of human skin oils. (Wikipedia) De novo biosynthesis of triglycerides is also known as the phosphatidic acid pathway, and it is mainly associated with the liver and adipose tissue. All membrane-localized enzymes are coloured dark green in the image. First, dihydroxyacetone phosphate (or glycerone phosphate) from glycolysis is used by the cytosolic enzyme glycerol-3-phosphate dehydrogenase [NAD(+)] to synthesize sn-glycerol 3-phosphate. Second, the mitochondrial outer membrane enzyme glycerol-3-phosphate acyltransferase esterifies an acyl-group to the sn-1 position of sn-glycerol 3-phosphate to form 1-acyl-sn-glycerol 3-phosphate (lysophosphatidic acid or LPA). The next three steps are localized to the endoplasmic reticulum membrane. The enzyme 1-acyl-sn-glycerol-3-phosphate acyltransferase converts LPA into phosphatidic acid (1,2-diacyl-sn-glycerol 3-phosphate) by esterifying an acyl-group to the sn-2 position of the glycerol backbone. Next, magnesium-dependent phosphatidate phosphatase catalyzes the conversion of phosphatidic acid into diacylglycerol. Last, the enzyme diacylglycerol O-acyltransferase synthesizes triacylglycerol from diacylglycerol and a fatty acyl-CoA.

Reactions among these elements
1. Dihydroxyacetone phosphate + NADH => Glycerol 3-phosphate + NAD; catalysed by Glycerol-3-phosphate dehydrogenase [NAD(+)], cytoplasmic (GPD1)
2. Myristoleoyl-CoA + Glycerol 3-phosphate => Coenzyme A + LysoPA(14:1(9Z)/0:0); catalysed by Glycerol-3-phosphate acyltransferase (GNPAT)
3. LysoPA(14:1(9Z)/0:0) + Clupanodonoyl-CoA => Coenzyme A + PA(14:1(9Z)/22:5(7Z,10Z,13Z,16Z,19Z)); catalysed by 1-Acyl-sn-glycerol-3-phosphate acyltransferase (AGPAT1)
4. PA(14:1(9Z)/22:5(7Z,10Z,13Z,16Z,19Z)) + Water => DG(14:1(9Z)/22:5(7Z,10Z,13Z,16Z,19Z)/0:0) + Phosphate; catalysed by Phosphatidate phosphatase
5. DG(14:1(9Z)/22:5(7Z,10Z,13Z,16Z,19Z)/0:0) + γ-Linolenoyl-CoA => TG(14:1(9Z)/22:5(7Z,10Z,13Z,16Z,19Z)/18:3(6Z,9Z,12Z)) + Coenzyme A; catalysed by Diacylglycerol O-acyltransferase

Proteins
Glycerol-3-phosphate dehydrogenase [NAD(+)], cytoplasmic (GPD1, Q5EA88)

Metabolites
Clupanodonoyl-CoA; Coenzyme A; DG(14:1(9Z)/22:5(7Z,10Z,13Z,16Z,19Z)/0:0); Dihydroxyacetone phosphate; Glycerol 3-phosphate; Hydrogen Ion; LysoPA(14:1(9Z)/0:0); Myristoleoyl-CoA; NAD; NADH; PA(14:1(9Z)/22:5(7Z,10Z,13Z,16Z,19Z)); Phosphate; TG(14:1(9Z)/22:5(7Z,10Z,13Z,16Z,19Z)/18:3(6Z,9Z,12Z)); Water; γ-Linolenoyl-CoA

References
PMID 16305752, PMID 16276094, PMID 11860120, PMID 19393038, PMID 11827942, PMID 12077321